A KEGG organism pathway
Organism: Ralstonia solanacearum CFBP2957 (Prokaryotes > Bacteria > Betaproteobacteria > Ralstonia)
Derived from the reference map by orthology, which does not show that the pathway is active here.

## Genes
nth (RCFBP_20474): endonuclease III; DNA glycosylase/apyrimidinic (AP) lyase, acts on 5-formyluracil and 5-hydroxymethyluracil [K10773; EC 3.2.2.-, 4.2.99.18]
ung (RCFBP_10570): uracil-DNA-glycosylase (UDG) [K03648; EC 3.2.2.27]
mutY (RCFBP_21087): adenine DNA glycosylase [K03575; EC 3.2.2.31]
mutM (RCFBP_21089): formamidopyrimidine/5-formyluracil/5-hydroxymethyluracil DNA glycosylase [K10563; EC 3.2.2.23, 4.2.99.18]
RCFBP_20265: putative DNA-3-methyladenine glycosylase II [K01247; EC 3.2.2.21]
RCFBP_10893: Putative regulatory protein ada (Regulatory protein of adaptative response) [Includes: Methylated-DNA--protein-cysteine methyltransferase (O-6-methylguanine-DNA alkyltransferase)] [K13529; EC 3.2.2.21]
ung (RCFBP_20062): uracil-DNA glycosylase,phage-related protein [K21929; EC 3.2.2.27]
xthA (RCFBP_11600): EXODEOXYRIBONUCLEASE III [K01142; EC 3.1.11.2]
RCFBP_21313: putative exodeoxyribonuclease III/endonuclease/phosphatase [K01142; EC 3.1.11.2]
polA (RCFBP_11162): DNA polymerase I (POL I) [K02335; EC 2.7.7.7]
recJ (RCFBP_20319): Single-stranded DNA-specific exonuclease [K07462; EC 3.1.-.-]
ligA (RCFBP_20035): DNA ligase [K01972; EC 6.5.1.2]

Name of this pathway: Base excision repair - Ralstonia solanacearum CFBP2957
KEGG pathway rsc03410
Class: Genetic Information Processing > Replication and repair
